Path2Models BMID000000140819: Novobiocin biosynthesis
Organism: Rhodopseudomonas palustris (strain TIE-1)
2 reactions and 4 genes.
The model assigns no subsystems; reactions are grouped by the KEGG pathway of their KEGG reaction, so a group may be only a fragment of its pathway. Arrows are two-way because the pipeline did not curate directions.

1. L-tyrosine:2-oxoglutarate aminotransferase, EC 2.6.1.1, 2.6.1.5, 2.6.1.57, 2.6.1.9
   2-oxoglutarate + L-tyrosine zwitterion <-> 3-(4-hydroxyphenyl)pyruvate + L-glutamate  (intracellular)
   Genes: Rpal_4809 or Rpal_4927
   KEGG R00734

2. Prephenate:NAD+ oxidoreductase(decarboxylating), EC 1.3.1.12, 1.3.1.43, 1.3.1.52
   prephenate + NAD(+) <-> NADH(2-) + CO(2) + 3-(4-hydroxyphenyl)pyruvate  (intracellular)
   Genes: Rpal_4928 or MetaCyc_GHPC_4978_MONOMER
   KEGG R01728